One subsystem of 1919250.0 (lanl/friendlyNets), a genome-scale metabolic model of Truepera sp. bin119: 3 reactions.
The model file names no subsystems; reactions are grouped by the subsystem or pathway that their identifiers have in BiGG, VMH, KEGG or MetaCyc, so a group may be only a fragment of its pathway.

1. RXN-9277, EC 1.14.13.-
   NADPH + O2 + H+ + 3-Octaprenyl-4-hydroxybenzoate -> 3,4-dihydroxy-5-all-trans-octaprenylbenzoate + H2O + NADP  (cytosol)

2. 3-octaprenyl-4,5-dihydroxybenzoate methyltransferase, EC 2.1.1.114
   S-Adenosyl-L-methionine + 3,4-dihydroxy-5-all-trans-octaprenylbenzoate -> S-Adenosyl-homocysteine + H+ + 3-(3,7,11,15,19,23-octamethyltetracosa-2,6,10,14,18,22-hexaenyl) -4-hydroxy-5-methoxy-benzoic acid  (cytosol)

3. RXN-9283, EC 4.1.1.-
   3-(3,7,11,15,19,23-octamethyltetracosa-2,6,10,14,18,22-hexaenyl) -4-hydroxy-5-methoxy-benzoic acid + H+ -> CO2 + 2-Octaprenyl-6-methoxyphenol  (cytosol)

Subsystem: ubiquinol-8 biosynthesis (eukaryotic)